Citric Acid Cycle in an organism or community that the file does not name
Subsystem of C_bolteae (behzadk/ParaGEM), a genome-scale metabolic model of an organism or community that the file does not name. It holds 10 reactions and 13 genes.
The model file names no subsystems; reactions are grouped by the subsystem or pathway that their identifiers have in BiGG, VMH, KEGG or MetaCyc, so a group may be only a fragment of its pathway.

- Fumarate + H2O <-> L-Malate in the cytosol. Fumarase (EC 4.2.1.2), encoded by EDP13366_1 and EDP13367_1.
- L-Malate + Nicotinamide adenine dinucleotide <-> H+ + Nicotinamide adenine dinucleotide - reduced + Oxaloacetate in the cytosol. Malate dehydrogenase (EC 1.1.1.37), encoded by EDP14353_1 or EDP18466_1.
- Acetyl-CoA + H2O + Oxaloacetate -> Citrate + Coenzyme A + H+ in the cytosol. Citrate synthase (EC 2.3.3.3), encoded by EDP15523_1 or EDP17700_1.
- Citrate <-> Isocitrate in the cytosol. Aconitase (EC 4.2.1.3), encoded by EDP13517_1.
- Cis-Aconitate + H2O <-> Isocitrate in the cytosol. Aconitase (half-reaction B, Isocitrate hydro-lyase) (EC 4.2.1.3), encoded by EDP13517_1 or EDP13520_1.
- Isocitrate + Nicotinamide adenine dinucleotide phosphate <-> 2-Oxoglutarate + CO2 + Nicotinamide adenine dinucleotide phosphate - reduced in the cytosol. Isocitrate dehydrogenase (NADP) (EC 1.1.1.42), encoded by EDP15315_1.
- Citrate <-> Cis-Aconitate + H2O in the cytosol. Aconitase (half-reaction A, Citrate hydro-lyase) (EC 4.2.1.3), encoded by EDP13517_1 or EDP13520_1.
- Citrate -> Acetate + Oxaloacetate in the cytosol. Citrate lyase (EC 4.1.3.6), encoded by EDP13567_1 and EDP13568_1 and EDP13569_1.
- Flavin adenine dinucleotide reduced + Fumarate -> Flavin adenine dinucleotide oxidized + Succinate in the cytosol. Succinate dehydrogenase (EC 1.3.5.1), encoded by EDP14871_1.
- ATP + Coenzyme A + Succinate <-> ADP + Phosphate + Succinyl-CoA in the cytosol. Succinyl-CoA synthetase (ADP-forming) (EC 6.2.1.5), no gene assigned.

Genes: EDP13517_1, EDP13520_1, EDP13567_1, EDP13568_1, EDP13569_1, EDP15523_1, EDP17700_1, EDP13366_1, EDP13367_1, EDP15315_1, EDP14353_1, EDP18466_1, EDP14871_1